Thiamine metabolism in Actinobacillus pleuropneumoniae serotype 7 (strain AP76)
Subsystem of Path2Models BMID000000140606, a genome-scale metabolic model of Actinobacillus pleuropneumoniae serotype 7 (strain AP76). It holds 12 reactions and 13 genes.
The model assigns no subsystems; reactions are grouped by the KEGG pathway of their KEGG reaction, so a group may be only a fragment of its pathway. Arrows are two-way because the pipeline did not curate directions.

1. Thiamin hydrolase, EC 3.5.99.2
   H2O + Thiamine <=> H(+) + 4-amino-5-hydroxymethyl-2-methylpyrimidine + 5-(2-hydroxyethyl)-4-methylthiazole  (intracellular)
   Genes: APP7_0577

2. ATP:4-amino-5-hydroxymethyl-2-methylpyrimidine 5-phosphotransferase, EC 2.7.1.49
   H(+) + ADP + 4-amino-2-methyl-5-phosphonatomethylpyrimidine(2-) <=> ATP + 4-amino-5-hydroxymethyl-2-methylpyrimidine  (intracellular)
   Genes: APP7_0581 or MetaCyc_GJI0_593_MONOMER

3. ATP:4-methyl-5-(2-hydroxyethyl)-thiazole 2-phosphotransferase, EC 2.7.1.50
   H(+) + ADP + 4-methyl-5-(2-phosphonatooxyethyl)thiazole(2-) <=> ATP + 5-(2-hydroxyethyl)-4-methylthiazole  (intracellular)
   Genes: MetaCyc_GJI0_595_MONOMER

4. L-cysteine:[ThiI] sulfurtransferase, EC 2.8.1.7
   L-cysteine zwitterion + [Enzyme]-cysteine <=> L-alanine zwitterion + [Enzyme]-S-sulfanylcysteine  (intracellular)
   Genes: APP7_0989

5. R07461
   [Enzyme]-S-sulfanylcysteine + C15813 <=> C15814  (intracellular)
   Genes: APP7_1132

6. ATP:4-amino-2-methyl-5-phosphomethylpyrimidine phosphotransferase, EC 2.7.4.7
   2-Methyl-4-amino-5-hydroxymethylpyrimidine diphosphate + ADP <=> ATP + 4-amino-2-methyl-5-phosphonatomethylpyrimidine(2-)  (intracellular)
   Genes: APP7_0581 or MetaCyc_GJI0_594_MONOMER

7. 2-methyl-4-amino-5-hydroxymethylpyrimidine-diphosphate:4-methyl-5-(2-phosphoethyl)-thiazole 2-methyl-4-aminopyridine-5-methenyltransferase, EC 2.5.1.3
   H(+) + 2-Methyl-4-amino-5-hydroxymethylpyrimidine diphosphate + 4-methyl-5-(2-phosphonatooxyethyl)thiazole(2-) <=> diphosphate(3-) + thiamine(1+) monophosphate(2-)  (intracellular)
   Genes: APP7_0582 or MetaCyc_GJI0_595_MONOMER

8. ATP:[ThiS] adenylyltransferase, EC 2.7.7.73
   diphosphate(3-) + C15813 <=> C15810 + ATP  (intracellular)
   Genes: APP7_0572

9. ATP:thiamin-phosphate phosphotransferase, EC 2.7.4.16
   ATP + thiamine(1+) monophosphate(2-) <=> ADP + Thiamine diphosphate  (intracellular)
   Genes: APP7_0205 or MetaCyc_GJI0_210_MONOMER

10. Thiamin diphosphate phosphohydrolase, EC 3.6.1.15
   H2O + Thiamine diphosphate <=> H(+) + thiamine(1+) monophosphate(2-) + phosphate  (intracellular)
   Genes: APP7_0205

11. 1-Deoxy-D-xylulose-5-phosphate pyruvate-lyase (carboxylating), EC 2.2.1.7
   H(+) + pyruvate + D-glyceraldehyde 3-phosphate <=> CO(2) + 1-deoxy-D-xylulose 5-phosphate(2-)  (intracellular)
   Genes: APP7_0210 or MetaCyc_GJI0_215_MONOMER

12. 2-(2-carboxy-4-methylthiazol-5-yl)ethyl phosphate isomerase, EC 5.3.99.10
   2-(2-carboxy-4-methylthiazol-5-yl)ethyl phosphate <=> (R,Z)- 2-(2-carboxy-4-methylthiazol-5(2H)-ylidene)ethyl phosphate  (intracellular)

Genes: APP7_0205, MetaCyc_GJI0_210_MONOMER, APP7_0577, APP7_1132, APP7_0989, APP7_0572, APP7_0581, MetaCyc_GJI0_594_MONOMER, MetaCyc_GJI0_593_MONOMER, APP7_0582, MetaCyc_GJI0_595_MONOMER, APP7_0210, MetaCyc_GJI0_215_MONOMER